P. fluorescens SBW25 genome-scale model (Fxe/biomodels): TCA Cycle
Organism: an organism or community that the file does not name
18 reactions.

1. pyruvate carboxylase, EC 6.4.1.1
   ATP + HCO3- + pyruvate -> ADP + H+ + oxaloacetate + phosphate  (cytoplasm)

2. citrate synthase, EC 2.3.3.1
   acetyl-CoA + H2O + oxaloacetate -> citrate + CoA  (cytoplasm)

3. aconitate hydratase__aconitate hydrase B__aconitate hydratase 1, EC 4.2.1.3
   citrate <-> cis-aconitate + H2O  (cytoplasm)

4. aconitate hydratase__aconitate hydrase B__aconitate hydratase 1, EC 4.2.1.3
   cis-aconitate + H2O <-> isocitrate  (cytoplasm)

5. isocitrate dehydrogenase [NADP]__isocitrate dehydrogenase [NADP], EC 1.1.1.42
   isocitrate + NADP+ -> alpha-ketoglutarate + CO2 + H+ + NADPH  (cytoplasm)

6. 2-oxoglutarate dehydrogenase complex
   alpha-ketoglutarate + CoA + NAD+ -> CO2 + H+ + NADH + succinyl-CoA  (cytoplasm)

7. succinyl-CoA synthetase, EC 6.2.1.5
   ATP + CoA + succinate <-> ADP + phosphate + succinyl-CoA  (cytoplasm)

8. dihydrolipoyllysine-residue succinyltransferase component of 2- oxoglutarate dehydrogenase complex, EC 2.3.1.61
   dihydrolipoyltranssuccinylase N6-(dihydrolipoyl)lysine + succinyl-CoA <-> CoA + dihydrolipoyltranssuccinylase N6-(S-succinyldihydrolipoyl)lysine  (cytoplasm)

9. 2-oxoglutarate dehydrogenase E1 component, EC 1.2.4.2
   alpha-ketoglutarate + dihydrolipoyltranssuccinylase N6-(lipoyl)lysine -> CO2 + dihydrolipoyltranssuccinylase N6-(S-succinyldihydrolipoyl)lysine  (cytoplasm)

10. isocitrate lyase, EC 4.1.3.1
   isocitrate -> glyoxylate + succinate  (cytoplasm)

11. malate synthase G, EC 2.3.3.9
   acetyl-CoA + glyoxylate + H2O -> CoA + malate  (cytoplasm)

12. malate:quinone oxidoreductase__probable malate:quinone oxidoreductase, EC 1.1.99.16
   malate + ubiquinone-8 -> oxaloacetate + ubiquinol-8  (cytoplasm)

13. putative fumarate hydratase__fumarase C (fumarate hydratase Class II)__fumarate hydratase class II, EC 4.2.1.2
   malate <-> fumarate + H2O  (cytoplasm)

14. putative citrate lyase beta subunit, EC 4.1.3.6
   citrate -> acetate + oxaloacetate  (cytoplasm)

15. acetate kinase B, EC 2.7.2.1
   acetate + ATP <-> acetylphosphate + ADP  (cytoplasm)

16. phosphate acetyltransferase, EC 2.3.1.8
   acetyl-CoA + phosphate <-> acetylphosphate + CoA  (cytoplasm)

17. dihydrolipoamide dehydrogenase__dihydrolipoyl dehydrogenase, EC 1.8.1.4
   dihydrolipoate + NAD+ <-> H+ + lipoate + NADH  (cytoplasm)

18. dihydrolipoyl dehydrogenase, EC 1.8.1.4
   dihydrolipoyltranssuccinylase N6-(dihydrolipoyl)lysine + NAD+ <-> dihydrolipoyltranssuccinylase N6-(lipoyl)lysine + H+ + NADH  (cytoplasm)